Selenocompound metabolism in Lactiplantibacillus plantarum WCFS1
Subsystem of LPL_RA3 (Devlin-Moyer/macaw), a genome-scale metabolic model of Lactiplantibacillus plantarum WCFS1. It holds 7 reactions and 13 genes.

reaction | equation | compartment | EC | gene rule | PMID
L-selenocysteine selenide-lyase (L-alanine-forming) | Reduced acceptor + L-Selenocysteine <-> Acceptor + L-Alanine + Hydrogen selenide | system | 4.4.1.16 | lp_1470 | -
ATP:selenate adenylyltransferase | ATP + Selenate -> Diphosphate + Adenylylselenate | system | 2.7.7.4 | lp_1379 or lp_2119 or lp_1378 | -
Selenocystathionine L-homocysteine-lyase (deaminating) | H2O + L-Selenocystathionine -> Ammonia + Pyruvate + Selenohomocysteine | system | 4.4.1.8 | lp_3517 or lp_0255 or lp_2634 or lp_2888 or lp_2751 | -
5-methyltetrahydropteroyltri-L-glutamate:L-selenohomocysteine Se-methyltransferase | 5-Methyltetrahydropteroyltri-L-glutamate + Selenohomocysteine -> Tetrahydropteroyltri-L-glutamate + L-Selenomethionine | system | 2.1.1.13, 2.1.1.14 | lp_1374 or lp_1375 or lp_3283 | -
Selenomethionine methanethiol-lyase (deaminating) | H2O + L-Selenomethionine -> Ammonia + 2-Oxobutanoate + Methaneselenol | system | 4.4.1.1, 4.4.1.11 | lp_0255 or lp_2634 | -
Selenomethionine:tRNAMet ligase (AMP-forming) | ATP + tRNA(Met) + L-Selenomethionine -> Diphosphate + AMP + Selenomethionyl-tRNA(Met) | system | 6.1.1.10 | lp_0454 | -
Se-methyl-L-selenocysteine methaneselenol-lyase (deaminating; pyruvate-forming) | H2O + Se-Methyl-L-selenocysteine -> Ammonia + Pyruvate + Methaneselenol | system | 4.4.1.1, 4.4.1.13 | lp_0255 or lp_2634 | -

Genes: lp_1470, lp_0255, lp_2634, lp_0454, lp_1379, lp_2119, lp_1378, lp_3517, lp_2888, lp_2751, lp_1374, lp_1375, lp_3283